One subsystem of 342451.11 (emmamglass/PATHGENN), a genome-scale metabolic model of Staphylococcus saprophyticus subsp. saprophyticus ATCC 15305 = NCTC 7292: 7 reactions and 4 genes.
The model file names no subsystems; reactions are grouped by the subsystem or pathway that their identifiers have in BiGG, VMH, KEGG or MetaCyc, so a group may be only a fragment of its pathway.
Identifiers like ssp:SSP1577 are KEGG genes, often of other species, which seem to stand in for this genome's matching genes.

1. 4-Methylcatechol:oxygen 2,3-oxidoreductase(decyclizing), EC 1.13.11.2
   4-Methylcatechol + O2 → 2-Hydroxy-5-methyl-cis,cis-muconic semialdehyde + H+  (cytosol)
   Genes: ssp:SSP1577 or ssp:SSP0383

2. 3-Methylcatechol:oxygen 2,3-oxidoreductase(decyclizing), EC 1.13.11.2
   3-Methylcatechol + O2 → 2-Hydroxy-6-oxo-hept-2,4-dienoate + H+  (cytosol)
   Genes: ssp:SSP1577 or ssp:SSP0383

3. rxn03603, EC 1.14.12.-
   Toluate + NADPH + O2 + H+ → 4-Methylcyclohexa-3,5-diene-1,2-cis-diol-1-carboxylic acid + NADP  (cytosol)
   Genes: pcq:PcP3B5_23350

4. rxn03728, EC 1.14.12.-
   o-Toluate + NADH + O2 + H+ → 1,2-Dihydroxy-6-methylcyclohexa-3,5-dienecarboxylate + NAD  (cytosol)
   Genes: pcq:PcP3B5_23350

5. benzoate 1,2-dioxygenase, EC 1.14.12.-
   NADH + O2 + H+ + Toluate → 4-Methylcyclohexa-3,5-diene-1,2-cis-diol-1-carboxylic acid + NAD  (cytosol)
   Genes: pcq:PcP3B5_23350

6. benzoate 1,2-dioxygenase, EC 1.14.12.-
   m-toluate + NADH + O2 + H+ → 1,2-Dihydroxy-3-methylcyclohexa-3,5-dienecarboxylate + NAD  (cytosol)
   Genes: pcq:PcP3B5_23350

7. 2-Hydroxy-5-Methyl-Cis,Cis-Muconate 2-Oxo-5-Methyl-Cis-Muconate Isomerase, EC 5.3.2.-
   2-Hydroxy-5-methyl-cis,cis-muconate ⇌ 2-Oxo-5-methyl-cis-muconate  (cytosol)
   Genes: ssp:SSP1389

Subsystem: Xylene degradation